One subsystem of iNX1344_original (zoey-rw/soil_microbe_GEMs), a genome-scale metabolic model of an organism or community that the file does not name: 9 reactions and 11 genes.

- M00079 + M00100 + M00903 => M00025 + M02053 in the cytosol. Rnxatu0781, encoded by Atu0367. Closed in the default model.
- M00002 + M02053 => M00008 + M00009 + M00422 in the cytosol. Rnxatu0787, encoded by Atu3731. Closed in the default model.
- M00005 + M00422 => M00006 + M00142 in the cytosol. MTHFD, encoded by Atu0589.
- M00079 + M00005 + M00142 => M00006 + M00417 in the cytosol. Rnxatu0782, encoded by Atu2123.
- M00001 + M00422 + M02176 => 2 M00079 + M00100 + M02320 in the cytosol. Rnxatu0788, encoded by Atu1140.
- M00079 + M00005 + M00474 => M00006 + M00398 in the cytosol. Rnxatu0783, encoded by Atu1214 or Atu1130. Closed in the default model.
- M00079 + M00231 => M00001 + M00422 in the cytosol. MTHFC, encoded by Atu0589.
- M00001 + M00231 => M00079 + M00057 + M00100 in the cytosol. FTHFD, encoded by Atu2464 or Atu4231 or Atu4315 or Atu0367. Closed in the default model.
- M03149 + M00100 => M00227 + M00417 in the cytosol. Rnxatu0789, encoded by Atu1418. Closed in the default model.

Genes: Atu0367, Atu2123, Atu1214, Atu1130, Atu2464, Atu4231, Atu4315, Atu0589, Atu3731, Atu1140, Atu1418

Subsystem: One carbon pool by folate